Path2Models BMID000000142452: Fatty acid biosynthesis
Organism: Paenibacillus mucilaginosus K02
45 reactions and 24 genes.
The model assigns no subsystems; reactions are grouped by the KEGG pathway of their KEGG reaction, so a group may be only a fragment of its pathway. Arrows are two-way because the pipeline did not curate directions.

- Oleoyl-[acyl-carrier protein] + 2 H2O + an oxidized electron acceptor <=> Octadecanoyl-[acyl-carrier protein] + AH2 + dioxygen in the intracellular. Acyl-[acyl-carrier-protein],hydrogen-donor:oxygen oxidoreductase (EC 1.14.19.2), encoded by B2K_01300. KEGG R03370.
- H(+) + NADH(2-) + (2E)-Octadecenoyl-[acp] <=> Octadecanoyl-[acyl-carrier protein] + NAD(+) in the intracellular. R07765 (EC 1.3.1.93), encoded by B2K_02525. KEGG R07765.
- H(+) + NADH(2-) + trans-Hexadec-2-enoyl-[acp] <=> NAD(+) + palmitoyl-[acyl-carrier protein] in the intracellular. Hexadecanoyl-[acyl-carrier protein]:malonyl-CoA C-acyltransferase(decarboxylating, oxoacyl- and enoyl-reducing) (EC 1.3.1.9, 2.3.1.86), encoded by B2K_02525. KEGG R04969.
- CO(2) + 3-Oxostearoyl-[acp] + holo-[acyl-carrier protein] <=> carboxyacetyl-[acyl-carrier protein] + palmitoyl-[acyl-carrier protein] in the intracellular. R07762 (EC 2.3.1.179, 2.3.1.199, 2.3.1.41), encoded by B2K_20280 or B2K_23620 or B2K_26885. KEGG R07762.
- 2 H2O + an oxidized electron acceptor + Hexadecenoyl-[acyl-carrier protein] <=> AH2 + dioxygen + palmitoyl-[acyl-carrier protein] in the intracellular. R08161 (EC 1.14.19.2), encoded by B2K_01300. KEGG R08161.
- H(+) + trans-Hexadec-2-enoyl-[acp] + NADPH <=> NADP(+) + palmitoyl-[acyl-carrier protein] in the intracellular. Hexadecanoyl-[acyl-carrier protein:malonyl-CoA C-acyltransferase(decarboxylating, oxoacyl- and enoyl-reducing and thioester-hydrolysing) (EC 1.3.1.10, 2.3.1.85), encoded by B2K_02525. KEGG R04970.
- H(+) + 3-Oxostearoyl-[acp] + NADPH <=> 3-Hydroxyoctadecanoyl-[acp] + NADP(+) in the intracellular. R07763 (EC 1.1.1.100), encoded by B2K_05730 or B2K_08530 or B2K_11280 or B2K_20290 or B2K_21705 or B2K_26360 or B2K_26895 or B2K_29910 or B2K_37340. KEGG R07763.
- H2O + (2E)-Octadecenoyl-[acp] <=> 3-Hydroxyoctadecanoyl-[acp] in the intracellular. R07764 (EC 4.2.1.134), encoded by B2K_00380. KEGG R07764.
- H(+) + 3-oxopalmitoyl-[acyl-carrier protein] + NADPH <=> (3R)-3-Hydroxypalmitoyl-[acyl-carrier protein] + NADP(+) in the intracellular. (3R)-3-Hydroxypalmitoyl-[acyl-carrier-protein]:NADP+ oxidoreductase (EC 1.1.1.100, 2.3.1.85, 2.3.1.86), encoded by B2K_05730 or B2K_08530 or B2K_11280 or B2K_20290 or B2K_21705 or B2K_26360 or B2K_26895 or B2K_29910 or B2K_37340. KEGG R04543.
- H2O + trans-Hexadec-2-enoyl-[acp] <=> (3R)-3-Hydroxypalmitoyl-[acyl-carrier protein] in the intracellular. (3R)-3-Hydroxypalmitoyl-[acyl-carrier-protein] hydro-lyase (EC 2.3.1.85, 2.3.1.86, 4.2.1.59, 4.2.1.61), encoded by B2K_00380. KEGG R04544.
- H(+) + 3-Oxotetradecanoyl-[acp] + NADPH <=> (3R)-3-Hydroxytetradecanoyl-[acyl-carrier protein] + NADP(+) in the intracellular. (3R)-3-Hydroxytetradecanoyl-[acyl-carrier-protein]:NADP+ oxidoreductase (EC 1.1.1.100, 2.3.1.85, 2.3.1.86), encoded by B2K_05730 or B2K_08530 or B2K_11280 or B2K_20290 or B2K_21705 or B2K_26360 or B2K_26895 or B2K_29910 or B2K_37340. KEGG R04566.
- H2O + trans-Tetradec-2-enoyl-[acp] <=> (3R)-3-Hydroxytetradecanoyl-[acyl-carrier protein] in the intracellular. (3R)-3-Hydroxypalmitoyl-[acyl-carrier-protein] hydro-lyase (EC 2.3.1.85, 2.3.1.86, 4.2.1.59, 4.2.1.61), encoded by B2K_00380. KEGG R04568.
- H(+) + 3-Oxododecanoyl-[acp] + NADPH <=> (R)-3-Hydroxydodecanoyl-[acp] + NADP(+) in the intracellular. (3R)-3-Hydroxydodecanoyl-[acyl-carrier-protein]:NADP+ oxidoreductase (EC 1.1.1.100, 2.3.1.85, 2.3.1.86), encoded by B2K_05730 or B2K_08530 or B2K_11280 or B2K_20290 or B2K_21705 or B2K_26360 or B2K_26895 or B2K_29910 or B2K_37340. KEGG R04964.
- H2O + trans-Dodec-2-enoyl-[acp] <=> (R)-3-Hydroxydodecanoyl-[acp] in the intracellular. (3R)-3-Hydroxybutanoyl-[acyl-carrier-protein] hydro-lyase (EC 2.3.1.85, 2.3.1.86, 4.2.1.58, 4.2.1.59, 4.2.1.60, 4.2.1.61), encoded by B2K_00380. KEGG R04965.
- H(+) + 3-Oxodecanoyl-[acp] + NADPH <=> (3R)-3-Hydroxydecanoyl-[acyl-carrier protein] + NADP(+) in the intracellular. (3R)-3-Hydroxydecanoyl-[acyl-carrier-protein]:NADP+ oxidoreductase (EC 1.1.1.100, 2.3.1.85, 2.3.1.86), encoded by B2K_05730 or B2K_08530 or B2K_11280 or B2K_20290 or B2K_21705 or B2K_26360 or B2K_26895 or B2K_29910 or B2K_37340. KEGG R04534.
- H2O + trans-Dec-2-enoyl-[acp] <=> (3R)-3-Hydroxydecanoyl-[acyl-carrier protein] in the intracellular. (3R)-3-Hydroxybutanoyl-[acyl-carrier-protein] hydro-lyase (EC 2.3.1.85, 2.3.1.86, 4.2.1.58, 4.2.1.59, 4.2.1.60, 4.2.1.61), encoded by B2K_00380. KEGG R04535.
- H(+) + 3-Oxooctanoyl-[acp] + NADPH <=> (3R)-3-Hydroxyoctanoyl-[acyl-carrier protein] + NADP(+) in the intracellular. (3R)-3-Hydroxyoctanoyl-[acyl-carrier-protein]:NADP+ oxidoreductase (EC 1.1.1.100, 2.3.1.85, 2.3.1.86), encoded by B2K_05730 or B2K_08530 or B2K_11280 or B2K_20290 or B2K_21705 or B2K_26360 or B2K_26895 or B2K_29910 or B2K_37340. KEGG R04536.
- H2O + trans-Oct-2-enoyl-[acp] <=> (3R)-3-Hydroxyoctanoyl-[acyl-carrier protein] in the intracellular. (3R)-3-Hydroxybutanoyl-[acyl-carrier-protein] hydro-lyase (EC 2.3.1.85, 2.3.1.86, 4.2.1.58, 4.2.1.59, 4.2.1.61), encoded by B2K_00380. KEGG R04537.
- H(+) + 3-Oxohexanoyl-[acp] + NADPH <=> (R)-3-Hydroxyhexanoyl-[acp] + NADP(+) in the intracellular. (3R)-3-Hydroxyhexanoyl-[acyl-carrier-protein]:NADP+ oxidoreductase (EC 1.1.1.100, 2.3.1.85, 2.3.1.86), encoded by B2K_05730 or B2K_08530 or B2K_11280 or B2K_20290 or B2K_21705 or B2K_26360 or B2K_26895 or B2K_29910 or B2K_37340. KEGG R04953.
- H2O + trans-Hex-2-enoyl-[acp] <=> (R)-3-Hydroxyhexanoyl-[acp] in the intracellular. (3R)-3-Hydroxybutanoyl-[acyl-carrier-protein] hydro-lyase (EC 2.3.1.85, 2.3.1.86, 4.2.1.58, 4.2.1.59), encoded by B2K_00380. KEGG R04954.
- H(+) + acetoacetyl-[acyl-carrier protein] + NADPH <=> NADP(+) + (3R)-3-Hydroxybutanoyl-[acyl-carrier protein] in the intracellular. (3R)-3-Hydroxybutanoyl-[acyl-carrier protein]:NADP+ oxidoreductase (EC 1.1.1.100, 2.3.1.85, 2.3.1.86), encoded by B2K_05730 or B2K_08530 or B2K_11280 or B2K_20290 or B2K_21705 or B2K_26360 or B2K_26895 or B2K_29910 or B2K_37340. KEGG R04533.
- H2O + But-2-enoyl-[acyl-carrier protein] <=> (3R)-3-Hydroxybutanoyl-[acyl-carrier protein] in the intracellular. (3R)-3-Hydroxybutanoyl-[acyl-carrier-protein] hydro-lyase (EC 4.2.1.58, 4.2.1.59), encoded by B2K_00380. KEGG R04428.
- H(+) + trans-Tetradec-2-enoyl-[acp] + NADPH <=> NADP(+) + myristoyl-[acyl-carrier protein] in the intracellular. Tetradecanoyl-[acyl-carrier protein]:malonyl-CoA C-acyltransferase(decarboxylating, oxoacyl- and enoyl-reducing and thioester-hydrolysing) (EC 1.3.1.10, 2.3.1.85), encoded by B2K_02525. KEGG R04967.
- CO(2) + 3-oxopalmitoyl-[acyl-carrier protein] + holo-[acyl-carrier protein] <=> carboxyacetyl-[acyl-carrier protein] + myristoyl-[acyl-carrier protein] in the intracellular. Tetradecanoyl-[acyl-carrier protein]:malonyl-[acyl-carrier-protein] C-acyltransferase (decarboxylating) (EC 2.3.1.179, 2.3.1.180, 2.3.1.41, 2.3.1.85, 2.3.1.86), encoded by B2K_20280 or B2K_23620 or B2K_26885. KEGG R04968.
- acetyl-[acyl-carrier protein] + carboxyacetyl-[acyl-carrier protein] <=> acetoacetyl-[acyl-carrier protein] + CO(2) + holo-[acyl-carrier protein] in the intracellular. Acyl-[acyl-carrier-protein]:malonyl-[acyl-carrier-protein] C-acyltransferase (decarboxylating) (EC 2.3.1.179, 2.3.1.180, 2.3.1.41, 2.3.1.85, 2.3.1.86), encoded by B2K_26905 or B2K_31145 or B2K_20280 or B2K_23620 or B2K_26885. KEGG R04355.
- CoA + acetyl-[acyl-carrier protein] <=> acetyl-CoA(4-) + holo-[acyl-carrier protein] in the intracellular. acetyl-CoA:[acyl-carrier-protein] S-acetyltransferase (EC 2.3.1.179, 2.3.1.180, 2.3.1.38, 2.3.1.41, 2.3.1.85, 2.3.1.86), encoded by B2K_26905 or B2K_31145. KEGG R01624.
- CO(2) + 3-Oxotetradecanoyl-[acp] + holo-[acyl-carrier protein] <=> carboxyacetyl-[acyl-carrier protein] + a dodecanoyl-[acp] in the intracellular. dodecanoyl-[acyl-carrier-protein]:malonyl-[acyl-carrier-protein] C-acyltransferase (decarboxylating) (EC 2.3.1.179, 2.3.1.180, 2.3.1.41, 2.3.1.85, 2.3.1.86), encoded by B2K_20280 or B2K_23620 or B2K_26885. KEGG R04726.
- H(+) + NADH(2-) + trans-Dodec-2-enoyl-[acp] <=> a dodecanoyl-[acp] + NAD(+) in the intracellular. Dodecanoyl-[acyl-carrier protein]:malonyl-CoA C-acyltransferase(decarboxylating, oxoacyl- and enoyl-reducing) (EC 1.3.1.9, 2.3.1.86), encoded by B2K_02525. KEGG R04724.
- H(+) + trans-Dodec-2-enoyl-[acp] + NADPH <=> NADP(+) + a dodecanoyl-[acp] in the intracellular. Dodecanoyl-[acyl-carrier protein]: malonyl-CoA C-acyltransferase(decarboxylating, oxoacyl- and enoyl-reducing and thioester-hydrolysing) (EC 1.3.1.10, 2.3.1.85), encoded by B2K_02525. KEGG R04725.
- H(+) + trans-Dec-2-enoyl-[acp] + NADPH <=> decanoyl-[acyl-carrier protein] + NADP(+) in the intracellular. Decanoyl-[acyl-carrier protein]:malonyl-CoA C-acyltransferase(decarboxylating, oxoacyl- and enoyl-reducing and thioester-hydrolysing) (EC 1.3.1.10, 2.3.1.85), encoded by B2K_02525. KEGG R04962.
- CO(2) + 3-Oxododecanoyl-[acp] + holo-[acyl-carrier protein] <=> decanoyl-[acyl-carrier protein] + carboxyacetyl-[acyl-carrier protein] in the intracellular. Decanoyl-[acyl-carrier protein]:malonyl-[acyl-carrier-protein] C-acyltransferase (decarboxylating) (EC 2.3.1.179, 2.3.1.180, 2.3.1.41, 2.3.1.85, 2.3.1.86), encoded by B2K_20280 or B2K_23620 or B2K_26885. KEGG R04963.
- H(+) + NADH(2-) + trans-Dec-2-enoyl-[acp] <=> decanoyl-[acyl-carrier protein] + NAD(+) in the intracellular. Decanoyl-[acyl-carrier protein]:malonyl-CoA C-acyltransferase(decarboxylating, oxoacyl- and enoyl-reducing) (EC 1.3.1.9, 2.3.1.86), encoded by B2K_02525. KEGG R04961.
- H(+) + NADH(2-) + trans-Tetradec-2-enoyl-[acp] <=> myristoyl-[acyl-carrier protein] + NAD(+) in the intracellular. Tetradecanoyl-[acyl-carrier protein]:malonyl-CoA C-acyltransferase(decarboxylating, oxoacyl- and enoyl-reducing) (EC 1.3.1.9, 2.3.1.86), encoded by B2K_02525. KEGG R04966.
- H(+) + NADH(2-) + trans-Oct-2-enoyl-[acp] <=> NAD(+) + octanoyl-[acyl-carrier protein] in the intracellular. Octanoyl-[acyl-carrier protein]:malonyl-CoA C-acyltransferase(decarboxylating, oxoacyl- and enoyl-reducing) (EC 1.3.1.9, 2.3.1.86), encoded by B2K_02525. KEGG R04958.
- H(+) + NADH(2-) + trans-Hex-2-enoyl-[acp] <=> Hexanoyl-[acp] + NAD(+) in the intracellular. Hexanoyl-[acyl-carrier protein]:malonyl-CoA C-acyltransferase(decarboxylating, oxoacyl- and enoyl-reducing) (EC 1.3.1.9, 2.3.1.86), encoded by B2K_02525. KEGG R04955.
- CO(2) + 3-Oxooctanoyl-[acp] + holo-[acyl-carrier protein] <=> carboxyacetyl-[acyl-carrier protein] + Hexanoyl-[acp] in the intracellular. hexanoyl-[acyl-carrier protein]:malonyl-[acyl-carrier-protein] C-acyltransferase (decarboxylating) (EC 2.3.1.179, 2.3.1.180, 2.3.1.41, 2.3.1.85, 2.3.1.86), encoded by B2K_20280 or B2K_23620 or B2K_26885. KEGG R04957.
- H(+) + trans-Hex-2-enoyl-[acp] + NADPH <=> Hexanoyl-[acp] + NADP(+) in the intracellular. Hexanoyl-[acyl-carrier protein]:oxoacyl- and enoyl-reducing and thioester-hydrolysing) (EC 1.3.1.10, 2.3.1.85), encoded by B2K_02525. KEGG R04956.
- H(+) + trans-Oct-2-enoyl-[acp] + NADPH <=> NADP(+) + octanoyl-[acyl-carrier protein] in the intracellular. Octanoyl-[acyl-carrier protein]:malonyl-CoA C-acyltransferase(decarboxylating, oxoacyl- and enoyl-reducing and thioester-hydrolysing) (EC 1.3.1.10, 2.3.1.85), encoded by B2K_02525. KEGG R04959.
- H(+) + But-2-enoyl-[acyl-carrier protein] + NADPH <=> Butyryl-[acp] + NADP(+) in the intracellular. Butyryl-[acyl-carrier protein]:malonyl-CoA C-acyltransferase(decarboxylating, oxoacyl- and enoyl-reducing and thioester-hydrolysing) (EC 1.3.1.10), encoded by B2K_02525. KEGG R04430.
- CO(2) + 3-Oxohexanoyl-[acp] + holo-[acyl-carrier protein] <=> carboxyacetyl-[acyl-carrier protein] + Butyryl-[acp] in the intracellular. butyryl-[acyl-carrier protein]:malonyl-[acyl-carrier-protein] C-acyltransferase (decarboxylating) (EC 2.3.1.179, 2.3.1.180, 2.3.1.41, 2.3.1.85, 2.3.1.86), encoded by B2K_20280 or B2K_23620 or B2K_26885. KEGG R04952.
- H(+) + NADH(2-) + But-2-enoyl-[acyl-carrier protein] <=> Butyryl-[acp] + NAD(+) in the intracellular. Butyryl-[acyl-carrier protein]:malonyl-CoA C-acyltransferase(decarboxylating, oxoacyl- and enoyl-reducing) (EC 1.3.1.9, 2.3.1.86), encoded by B2K_02525. KEGG R04429.
- CO(2) + 3-Oxodecanoyl-[acp] + holo-[acyl-carrier protein] <=> carboxyacetyl-[acyl-carrier protein] + octanoyl-[acyl-carrier protein] in the intracellular. Octanoyl-[acyl-carrier protein]:malonyl-[acyl-carrier-protein] C-acyltransferase (decarboxylating) (EC 2.3.1.179, 2.3.1.180, 2.3.1.41, 2.3.1.85, 2.3.1.86), encoded by B2K_20280 or B2K_23620 or B2K_26885. KEGG R04960.
- CoA + carboxyacetyl-[acyl-carrier protein] <=> malonyl-CoA(5-) + holo-[acyl-carrier protein] in the intracellular. Malonyl-CoA:[acyl-carrier-protein] S-malonyltransferase (EC 2.3.1.0, 2.3.1.39, 2.3.1.85, 2.3.1.86), encoded by B2K_26900. KEGG R01626.
- H(+) + malonyl-CoA(5-) + ADP + phosphate <=> acetyl-CoA(4-) + ATP + bicarbonate in the intracellular. Acetyl-CoA:carbon-dioxide ligase (ADP-forming) (EC 6.4.1.2), encoded by B2K_08115 or B2K_08120 or B2K_14790 or B2K_14795. KEGG R00742.
- diphosphate(3-) + AMP + palmitoyl-CoA <=> palmitate + CoA + ATP in the intracellular. Palmitate:CoA ligase (AMP-forming) (EC 6.2.1.12, 6.2.1.3), encoded by B2K_28960 or B2K_30235. KEGG R01280.

Genes: B2K_01300, B2K_02525, B2K_00380, B2K_20280, B2K_23620, B2K_26885, B2K_05730, B2K_08530, B2K_11280, B2K_20290, B2K_21705, B2K_26360, B2K_26895, B2K_29910, B2K_37340, B2K_26905, B2K_31145, B2K_26900, B2K_28960, B2K_30235, B2K_08115, B2K_08120, B2K_14790, B2K_14795